Cardiolipin Biosynthesis CL(10:0/i-19:0/i-21:0/22:0) (SMP0182272)

Organism: Homo sapiens
Category: Metabolite Pathway / Metabolic

Summary
Cardiolipin (CL) is an important component of the inner mitochondrial membrane where it constitutes about 20% of the total lipid composition. It is essential for the optimal function of numerous enzymes that are involved in mitochondrial energy metabolism (Wikipedia). Cardiolipin biosynthesis occurs mainly in the mitochondria, but there also exists an alternative synthesis route for CDP-diacylglycerol that takes place in the endoplasmic reticulum. This second route may supplement this pathway. All membrane-localized enzymes are coloured dark green in the image. First, dihydroxyacetone phosphate (or glycerone phosphate) from glycolysis is used by the cytosolic enzyme glycerol-3-phosphate dehydrogenase [NAD(+)] to synthesize sn-glycerol 3-phosphate. Second, the mitochondrial outer membrane enzyme glycerol-3-phosphate acyltransferase esterifies an acyl-group to the sn-1 position of sn-glycerol 3-phosphate to form 1-acyl-sn-glycerol 3-phosphate (lysophosphatidic acid or LPA). Third, the enzyme 1-acyl-sn-glycerol-3-phosphate acyltransferase converts LPA into phosphatidic acid (PA or 1,2-diacyl-sn-glycerol 3-phosphate) by esterifying an acyl-group to the sn-2 position of the glycerol backbone. PA is then transferred to the inner mitochondrial membrane to continue cardiolipin synthesis. Fourth, magnesium-dependent phosphatidate cytidylyltransferase catalyzes the conversion of PA into CDP-diacylglycerol. Fifth, CDP-diacylglycerol--glycerol-3-phosphate 3-phosphatidyltransferase synthesizes phosphatidylglycerophosphate (PGP). Sixth, phosphatidylglycerophosphatase and protein-tyrosine phosphatase dephosphorylates PGP to form phosphatidylglycerol (PG). Last, cardiolipin synthase catalyzes the synthesis of cardiolipin by transferring a phosphatidyl group from a second CDP-diacylglycerol to PG. It requires a divalent metal cation cofactor.

References
PMID 16678169, PMID 21173190, PMID 22409430, PMID 18238778, PMID 16460752, PMID 24549054, PMID 7772607, PMID 14702039, PMID 17974005